One subsystem of lane821s003035_bin.1.p (franciscozorrilla/soil_auxo), a genome-scale metabolic model of an organism or community that the file does not name: 3 reactions and 2 genes.
The model file names no subsystems; reactions are grouped by the subsystem or pathway that their identifiers have in BiGG, VMH, KEGG or MetaCyc, so a group may be only a fragment of its pathway.

- ATP + Cellobiose + H2O → ADP + D-Glucose 6-phosphate + D-Glucose + H+ in the cytosol. Beta-glucoside kinase, encoded by NODE_7_length_203519_cov_1210_542489_77.
- H2O + Maltose 6'-phosphate ⇌ D-Glucose 6-phosphate + D-Glucose in the cytosol. Maltose 6  phosphate glucosidase (EC 3.2.1.122), no gene assigned.
- H2O + Maltose → 2 D-Glucose in the cytosol. Alpha glucosidase (EC 3.2.1.20), encoded by NODE_1_length_1547047_cov_986_860280_864.

Genes: NODE_7_length_203519_cov_1210_542489_77, NODE_1_length_1547047_cov_986_860280_864

Subsystem: Starch and sucrose metabolism